One subsystem of Limosilactobacillus_frumenti_MAG_01_testmultiplegenomes (TheMEMOLab/SalmonMicrobialGenomeAtlas_SMGA), a genome-scale metabolic model of Limosilactobacillus frumenti: 7 reactions and 4 genes.
The model file names no subsystems; reactions are grouped by the subsystem or pathway that their identifiers have in BiGG, VMH, KEGG or MetaCyc, so a group may be only a fragment of its pathway.

- Acetyl-CoA + Butanoyl-CoA ⇌ CoA + 3-Oxohexanoyl-CoA in the cytosol. butanoyl CoA acetyl CoA C butanoyltransferase (EC 2.3.1.16, 2.3.1.9), encoded by Limosilactobacillus_frumenti_MAG_01__testmultiplegenomes.RAST.CDS.526 or Limosilactobacillus_frumenti_MAG_01__testmultiplegenomes.RAST.CDS.526.
- NAD+ + (S)-3-Hydroxyhexanoyl-CoA ⇌ H+ + NADH + 3-Oxohexanoyl-CoA in the cytosol. S hydroxyhexanoyl CoA NAD plus oxidoreductase (EC 1.1.1.211, 1.1.1.35), encoded by Limosilactobacillus_frumenti_MAG_01__testmultiplegenomes.RAST.CDS.735 or Limosilactobacillus_frumenti_MAG_01__testmultiplegenomes.RAST.CDS.736 or Limosilactobacillus_frumenti_MAG_01__testmultiplegenomes.RAST.CDS.328.
- Acetyl-CoA + Octanoyl-CoA (n-C8:0CoA) ⇌ CoA + 3-Oxodecanoyl-CoA in the cytosol. Octanoyl CoA acetyl CoA C acyltransferase (EC 2.3.1.16), encoded by Limosilactobacillus_frumenti_MAG_01__testmultiplegenomes.RAST.CDS.526 or Limosilactobacillus_frumenti_MAG_01__testmultiplegenomes.RAST.CDS.526.
- Acetyl-CoA + Tetradecanoyl-CoA (n-C14:0CoA) ⇌ CoA + 3-Oxohexadecanoyl-CoA in the cytosol. myristoyl CoA acetylCoA C myristoyltransferase (EC 2.3.1.155, 2.3.1.16), encoded by Limosilactobacillus_frumenti_MAG_01__testmultiplegenomes.RAST.CDS.526.
- Acetyl-CoA + Decanoyl-CoA (n-C10:0CoA) ⇌ CoA + 3-Oxododecanoyl-CoA in the cytosol. Decanoyl CoA acetyl CoA C acyltransferase (EC 2.3.1.16), encoded by Limosilactobacillus_frumenti_MAG_01__testmultiplegenomes.RAST.CDS.526 or Limosilactobacillus_frumenti_MAG_01__testmultiplegenomes.RAST.CDS.526.
- Acetyl-CoA + Hexanoyl-CoA (n-C6:0CoA) ⇌ CoA + 3-Oxooctanoyl-CoA in the cytosol. Hexanoyl CoA acetyl CoA C acyltransferase (EC 2.3.1.16), encoded by Limosilactobacillus_frumenti_MAG_01__testmultiplegenomes.RAST.CDS.526.
- Acetyl-CoA + Dodecanoyl-CoA (n-C12:0CoA) ⇌ CoA + 3-Oxotetradecanoyl-CoA in the cytosol. Lauroyl CoA acetyl CoA C acyltransferase (EC 2.3.1.16), encoded by Limosilactobacillus_frumenti_MAG_01__testmultiplegenomes.RAST.CDS.526 or Limosilactobacillus_frumenti_MAG_01__testmultiplegenomes.RAST.CDS.526.

Genes: Limosilactobacillus_frumenti_MAG_01__testmultiplegenomes.RAST.CDS.526, Limosilactobacillus_frumenti_MAG_01__testmultiplegenomes.RAST.CDS.735, Limosilactobacillus_frumenti_MAG_01__testmultiplegenomes.RAST.CDS.736, Limosilactobacillus_frumenti_MAG_01__testmultiplegenomes.RAST.CDS.328

Subsystem: Fatty acid elongation